Path2Models BMID000000141372: Aflatoxin biosynthesis
Organism: Actinobacillus pleuropneumoniae serotype 5b (strain L20)
1 reaction and 4 genes.
The model assigns no subsystems; reactions are grouped by the KEGG pathway of their KEGG reaction, so a group may be only a fragment of its pathway. Arrows are two-way because the pipeline did not curate directions.

1. Acetyl-CoA:carbon-dioxide ligase (ADP-forming) (MNXR358_i), EC 6.4.1.2
   H(+) + malonyl-CoA(5-) + ADP + phosphate <-> acetyl-CoA(4-) + ATP + bicarbonate  (intracellular)
   Genes: APL_0631 or APL_1486 or APL_1864 or APL_1865